One subsystem of Model Exported from COBRA Toolbox (hongzhonglu/yeast_GEM_multi_omics_analysis), a genome-scale metabolic model of Saccharomyces cerevisiae S288C: 30 reactions and 5 genes.

- (1->3)-beta-D-glucan (s_0001) ⇌ (1->3)-beta-D-glucan (s_0002) in the cytoplasm. (1->3)-beta-D-glucan transport, no gene assigned.
- choline (s_0511) ⇌ choline (s_0512) in the cytoplasm. choline transport, encoded by HNM1 or PNS1.
- ATP (s_0434) ⇌ ATP (s_2856) in the cytoplasm. ATP transport, cytoplasm-cell envelope, no gene assigned.
- ADP (s_0394) ⇌ ADP (s_3324) in the cytoplasm. ADP transport, cytoplasm-cell envelope, no gene assigned.
- H+ (s_0794) ⇌ H+ (s_0793) in the cytoplasm. H+ transport, cytoplasm-cell envelope, no gene assigned.
- phosphate (s_1322) ⇌ phosphate (s_3536) in the cytoplasm. phosphate transport, cytoplasm-cell envelope, encoded by PHO87 or PHO90 or PHO84.
- palmitate (s_3463) ⇌ palmitate (s_1286) in the cytoplasm. palmitate transport, cell envelope-cytoplasm, no gene assigned.
- palmitoleate (s_3451) ⇌ palmitoleate (s_1293) in the cytoplasm. palmitoleate transport, cell envelope-cytoplasm, no gene assigned.
- stearate (s_3464) ⇌ stearate (s_1449) in the cytoplasm. stearate transport, cell envelope-cytoplasm, no gene assigned.
- oleate (s_3459) ⇌ oleate (s_1260) in the cytoplasm. oleate transport, cell envelope-cytoplasm, no gene assigned.
- icosanoyl-CoA (s_2861) ⇌ icosanoyl-CoA (s_2878) in the cytoplasm. icosanoyl-CoA transport, cell envelope-cytoplasm, no gene assigned.
- docosanoyl-CoA (s_2863) ⇌ docosanoyl-CoA (s_2880) in the cytoplasm. docosanoyl-CoA transport, cell envelope-cytoplasm, no gene assigned.
- tetracosanoyl-CoA (s_2865) ⇌ tetracosanoyl-CoA (s_1479) in the cytoplasm. tetracosanoyl-CoA transport, cell envelope-cytoplasm, no gene assigned.
- hexacosanoyl-CoA (s_2867) ⇌ hexacosanoyl-CoA (s_0816) in the cytoplasm. hexacosanoyl-CoA transport, cell envelope-cytoplasm, no gene assigned.
- 1-phosphatidyl-1D-myo-inositol 4,5-bisphosphate (1-16:0, 2-16:1) (s_3408) ⇌ 1-phosphatidyl-1D-myo-inositol 4,5-bisphosphate (1-16:0, 2-16:1) (s_3496) in the cytoplasm. 1-phosphatidyl-1D-myo-inositol 4,5-bisphosphate (1-16:0, 2-16:1) transport, cell envelope-cytoplasm, no gene assigned.
- 1-phosphatidyl-1D-myo-inositol 4,5-bisphosphate (1-16:1, 2-16:1) (s_3409) ⇌ 1-phosphatidyl-1D-myo-inositol 4,5-bisphosphate (1-16:1, 2-16:1) (s_3499) in the cytoplasm. 1-phosphatidyl-1D-myo-inositol 4,5-bisphosphate (1-16:1, 2-16:1) transport, cell envelope-cytoplasm, no gene assigned.
- 1-phosphatidyl-1D-myo-inositol 4,5-bisphosphate (1-18:0, 2-16:1) (s_3410) ⇌ 1-phosphatidyl-1D-myo-inositol 4,5-bisphosphate (1-18:0, 2-16:1) (s_3501) in the cytoplasm. 1-phosphatidyl-1D-myo-inositol 4,5-bisphosphate (1-18:0, 2-16:1) transport, cell envelope-cytoplasm, no gene assigned.
- 1-phosphatidyl-1D-myo-inositol 4,5-bisphosphate (1-18:1, 2-16:1) (s_3411) ⇌ 1-phosphatidyl-1D-myo-inositol 4,5-bisphosphate (1-18:1, 2-16:1) (s_3503) in the cytoplasm. 1-phosphatidyl-1D-myo-inositol 4,5-bisphosphate (1-18:1, 2-16:1) transport, cell envelope-cytoplasm, no gene assigned.
- 1-phosphatidyl-1D-myo-inositol 4,5-bisphosphate (1-16:0, 2-18:1) (s_3412) ⇌ 1-phosphatidyl-1D-myo-inositol 4,5-bisphosphate (1-16:0, 2-18:1) (s_3505) in the cytoplasm. 1-phosphatidyl-1D-myo-inositol 4,5-bisphosphate (1-16:0, 2-18:1) transport, cell envelope-cytoplasm, no gene assigned.
- 1-phosphatidyl-1D-myo-inositol 4,5-bisphosphate (1-16:1, 2-18:1) (s_3413) ⇌ 1-phosphatidyl-1D-myo-inositol 4,5-bisphosphate (1-16:1, 2-18:1) (s_3507) in the cytoplasm. 1-phosphatidyl-1D-myo-inositol 4,5-bisphosphate (1-16:1, 2-18:1) transport, cell envelope-cytoplasm, no gene assigned.
- 1-phosphatidyl-1D-myo-inositol 4,5-bisphosphate (1-18:0, 2-18:1) (s_3414) ⇌ 1-phosphatidyl-1D-myo-inositol 4,5-bisphosphate (1-18:0, 2-18:1) (s_3509) in the cytoplasm. 1-phosphatidyl-1D-myo-inositol 4,5-bisphosphate (1-18:0, 2-18:1) transport, cell envelope-cytoplasm, no gene assigned.
- 1-phosphatidyl-1D-myo-inositol 4,5-bisphosphate (1-18:1, 2-18:1) (s_3415) ⇌ 1-phosphatidyl-1D-myo-inositol 4,5-bisphosphate (1-18:1, 2-18:1) (s_3511) in the cytoplasm. 1-phosphatidyl-1D-myo-inositol 4,5-bisphosphate (1-18:1, 2-18:1) transport, cell envelope-cytoplasm, no gene assigned.
- 1-phosphatidyl-1D-myo-inositol 4-phosphate (1-16:0, 2-16:1) (s_3325) ⇌ 1-phosphatidyl-1D-myo-inositol 4-phosphate (1-16:0, 2-16:1) (s_3576) in the cytoplasm. 1-phosphatidyl-1D-myo-inositol 4-phosphate (1-16:0, 2-16:1) transport, cell envelope-cytoplasm, no gene assigned.
- 1-phosphatidyl-1D-myo-inositol 4-phosphate (1-16:1, 2-16:1) (s_3327) ⇌ 1-phosphatidyl-1D-myo-inositol 4-phosphate (1-16:1, 2-16:1) (s_3577) in the cytoplasm. 1-phosphatidyl-1D-myo-inositol 4-phosphate (1-16:1, 2-16:1) transport, cell envelope-cytoplasm, no gene assigned.
- 1-phosphatidyl-1D-myo-inositol 4-phosphate (1-18:0, 2-16:1) (s_3329) ⇌ 1-phosphatidyl-1D-myo-inositol 4-phosphate (1-18:0, 2-16:1) (s_3578) in the cytoplasm. 1-phosphatidyl-1D-myo-inositol 4-phosphate (1-18:0, 2-16:1) transport, cell envelope-cytoplasm, no gene assigned.
- 1-phosphatidyl-1D-myo-inositol 4-phosphate (1-18:1, 2-16:1) (s_3331) ⇌ 1-phosphatidyl-1D-myo-inositol 4-phosphate (1-18:1, 2-16:1) (s_3579) in the cytoplasm. 1-phosphatidyl-1D-myo-inositol 4-phosphate (1-18:1, 2-16:1) transport, cell envelope-cytoplasm, no gene assigned.
- 1-phosphatidyl-1D-myo-inositol 4-phosphate (1-16:0, 2-18:1) (s_3333) ⇌ 1-phosphatidyl-1D-myo-inositol 4-phosphate (1-16:0, 2-18:1) (s_3580) in the cytoplasm. 1-phosphatidyl-1D-myo-inositol 4-phosphate (1-16:0, 2-18:1) transport, cell envelope-cytoplasm, no gene assigned.
- 1-phosphatidyl-1D-myo-inositol 4-phosphate (1-16:1, 2-18:1) (s_3335) ⇌ 1-phosphatidyl-1D-myo-inositol 4-phosphate (1-16:1, 2-18:1) (s_3581) in the cytoplasm. 1-phosphatidyl-1D-myo-inositol 4-phosphate (1-16:1, 2-18:1) transport, cell envelope-cytoplasm, no gene assigned.
- 1-phosphatidyl-1D-myo-inositol 4-phosphate (1-18:0, 2-18:1) (s_3337) ⇌ 1-phosphatidyl-1D-myo-inositol 4-phosphate (1-18:0, 2-18:1) (s_3582) in the cytoplasm. 1-phosphatidyl-1D-myo-inositol 4-phosphate (1-18:0, 2-18:1) transport, cell envelope-cytoplasm, no gene assigned.
- 1-phosphatidyl-1D-myo-inositol 4-phosphate (1-18:1, 2-18:1) (s_3339) ⇌ 1-phosphatidyl-1D-myo-inositol 4-phosphate (1-18:1, 2-18:1) (s_3583) in the cytoplasm. 1-phosphatidyl-1D-myo-inositol 4-phosphate (1-18:1, 2-18:1) transport, cell envelope-cytoplasm, no gene assigned.

Genes: HNM1, PNS1, PHO87, PHO90, PHO84

Subsystem: Transport [c, ce]